Lactobacillus mucosae CRL573 (Tjmoutinho/Lactobacillus): Cysteine and methionine metabolism
Organism: Limosilactobacillus mucosae
16 reactions and 19 genes.
The model file names no subsystems; reactions are grouped by the subsystem or pathway that their identifiers have in BiGG, VMH, KEGG or MetaCyc, so a group may be only a fragment of its pathway.

- H2O + 5-Methylthioadenosine ⇌ Adenine + 5-Methylthio-D-ribose in the cytosol. Methylthioadenosine methylthioribohydrolase (EC 3.2.2.16, 3.2.2.9), encoded by 97478_._10_._peg_._908 and 97478_._10_._peg_._908.
- H2O + S-Adenosyl-homocysteine ⇌ Adenine + S-Ribosylhomocysteine in the cytosol. S-Adenosyl-L-homocysteine homocysteinylribohydrolase (EC 3.2.2.9), encoded by 97478_._10_._peg_._908 and 97478_._10_._peg_._908.
- Acetyl-CoA + L-Homoserine → CoA + O-Acetyl-L-homoserine in the cytosol. Acetyl-CoA:L-homoserine O-acetyltransferase (EC 2.3.1.31), encoded by 97478_._10_._peg_._187.
- H2S2O3 + O-Acetyl-L-homoserine + trdrd → Acetate + H+ + Sulfite + Homocysteine + trdox in the cytosol. O-acetyl-L-homoserine acetate-lyase (L-homocysteine forming), encoded by 97478_._10_._peg_._311 or 97478_._10_._peg_._312.
- L-Cysteine + O-Acetyl-L-homoserine ⇌ Acetate + H+ + Cystathionine in the cytosol. O-Acetyl-L-homoserine succinate-lyase (adding cysteine) (EC 2.5.1.48), encoded by 97478_._10_._peg_._310 or 97478_._10_._peg_._311.
- S-Adenosyl-L-methionine + Homocysteine ⇌ S-Adenosyl-homocysteine + L-Methionine + H+ in the cytosol. S-Adenosyl-L-methionine:L-homocysteine S-methyltransferase (EC 2.1.1.10), encoded by 97478_._10_._peg_._786.
- H2O + ATP + L-Methionine → Phosphate + PPi + S-Adenosyl-L-methionine + H+ in the cytosol. ATP:L-methionine S-adenosyltransferase (EC 2.5.1.6), encoded by 97478_._10_._peg_._326 or 97478_._10_._peg_._327.
- L-Glutamate + 4-methylthio 2-oxobutyrate ⇌ 2-Oxoglutarate + L-Methionine in the cytosol. 2-keto-4-methylthiobutyrate transamination (EC 2.6.1.5, 2.6.1.57), encoded by 97478_._10_._peg_._424.
- L-Methionine + Tetrahydrofolate → Homocysteine + 5-Methyltetrahydrofolate in the cytosol. 5-Methyltetrahydrofolate:L-homocysteine S-methyltransferase (EC 2.1.1.13), no gene assigned.
- H2S + O-Acetyl-L-homoserine → Acetate + Homocysteine in the cytosol. O-acetyl-L-homoserine:hydrogen sulfide S-(3-amino-3-carboxypropyl)transferase (EC 2.5.1.49, 4.2.99.10), encoded by 97478_._10_._peg_._311 or 97478_._10_._peg_._312.
- NAD + 3-Mercaptolactate ⇌ NADH + H+ + Mercaptopyruvate in the cytosol. 3-Mercaptolactate:NAD+ oxidoreductase (EC 1.1.1.27), encoded by 97478_._10_._peg_._1828 or 97478_._10_._peg_._1935 or 97478_._10_._peg_._1936 or 97478_._10_._peg_._2084 or 97478_._10_._peg_._2393 or 97478_._10_._peg_._2569.
- Succinyl-CoA + L-Homoserine → CoA + O-Succinyl-L-homoserine in the cytosol. Succinyl-CoA:L-homoserine O-succinyltransferase (EC 2.3.1.46), encoded by 97478_._10_._peg_._1621 or 97478_._10_._peg_._2438.
- H2S + O-Succinyl-L-homoserine → Succinate + Homocysteine in the cytosol. O4-succinyl-L-homoserine:hydrogen sulfide S-(3-amino-3-carboxypropyl)transferase (EC 2.5.1.-, 2.5.1.48), encoded by 97478_._10_._peg_._312.
- H2O + O-Succinyl-L-homoserine → NH3 + Succinate + H+ + 2-Oxobutyrate in the cytosol. O-Succinyl-L-homoserine succinate-lyase (deaminating; 2-oxobutanoate-forming) (EC 2.5.1.48, 4.3.1.-), encoded by 97478_._10_._peg_._310 or 97478_._10_._peg_._311.
- H2S + O-Acetyl-L-serine → Acetate + L-Cysteine in the cytosol. O3-acetyl-L-serine:hydrogen-sulfide 2-amino-2-carboxyethyltransferase (EC 2.5.1.47, 2.5.1.65), encoded by 97478_._10_._peg_._1623.
- H2O + L-Cysteine → NH3 + Pyruvate + H+ + H2S in the cytosol. L-Cysteine hydrogen-sulfide-lyase (deaminating; pyruvate-forming) (EC 4.1.99.1, 4.4.1.1, 4.4.1.28), encoded by 97478_._10_._peg_._313.